SRR9275538.asm1 (Gibbons-Lab/2021_microbiome_course_data): Alternate Carbon and Nitrogen source, Amines and Polyamines Metabolism
Organism: an organism or community that the file does not name
10 reactions and 2 genes.
The model file names no subsystems; reactions are grouped by the subsystem or pathway that their identifiers have in BiGG, VMH, KEGG or MetaCyc, so a group may be only a fragment of its pathway.

reaction | equation | compartment | EC | gene rule | PMID
BETALDHy: Betaine-aldehyde dehydrogenase | Betaine aldehyde + H2O + NADP+ => Glycine betaine + 2 H+ + NADPH | cytosol | 1.2.1.8 | k141_84_186 | -
CREAT: Creatinase | Creatine cytosol + H2O => Sarcosine + Urea | cytosol | - | - | -
SARCOX2: Sarcosine oxidase  tetrahydrofolate dependent | O2 + Sarcosine + 5,6,7,8-Tetrahydrofolate => Glycine + Hydrogen peroxide + 5,10-Methylenetetrahydrofolate | cytosol | - | - | -
CRNDH: Carnitine 3 dehydrogenase | L-Carnitine + NAD+ => 3 dehydrocarnitine + H+ + NADH | cytosol | - | - | -
OCOAT4: 3 oxoacid CoA transferase  Succinyl CoA dehydrocarnitine | 3 dehydrocarnitine + Succinyl-CoA => 3 dehydrocarnitine coenzyme A + Succinate | cytosol | - | - | -
GLYBACT1r: Glycine betaine CoA C acetyltransferase | CoA + 3 dehydrocarnitine coenzyme A <=> Acetyl-CoA + Glycine betaine coenzyme A | cytosol | - | - | -
GLYBCOAT: Glycine betaine CoA thioesterase | Glycine betaine coenzyme A + H2O => CoA + Glycine betaine + H+ | cytosol | - | - | -
CRTNIH: Creatinine iminohydrolase | Creatinine + H2O + H+ => N Methylhydantoin + Ammonium | cytosol | - | k141_27_75 | -
NMTHDA: N methylhydantoinase  ATP hydrolysing | ATP + 2 H2O + N Methylhydantoin => N Carbamoylsarcosine + ADP + 2 H+ + Phosphate | cytosol | - | - | -
CARBSARAH: N carbamoylsarcosine amidohydrolase | N Carbamoylsarcosine + H2O + 2 H+ => CO2 + Ammonium + Sarcosine | cytosol | - | - | -